Lreu_SD2112 (Lactobacillus_reuteri_MM41A_GEM): Metabolite Repair
Organism: Limosilactobacillus reuteri
4 reactions and 2 genes.
The model file names no subsystems; reactions are grouped by the subsystem or pathway that their identifiers have in BiGG, VMH, KEGG or MetaCyc, so a group may be only a fragment of its pathway.

1. NADH hydratase (NADHHR)
   H2O + Nicotinamide adenine dinucleotide - reduced => (R)-NADHX  (cytosol)
   Genes: s0001_missing or HMPREF0538_RS07915

2. NADH hydratase (NADHHS)
   H2O + Nicotinamide adenine dinucleotide - reduced => Adenosine 5'-(3-{5-[(2S)-5-carbamoyl-2-hydroxy-3,4-dihydropyridin-1-yl]-5-deoxy-?-D-ribofuranosyl} dihydrogen diphosphate)  (cytosol)
   Genes: s0001_missing or HMPREF0538_RS07915

3. NADPH hydratase (NADPHHR)
   H2O + Nicotinamide adenine dinucleotide phosphate - reduced => (R)-NADPHX  (cytosol)
   Genes: s0001_missing or HMPREF0538_RS07915

4. NADPH hydratase (NADPHHS)
   H2O + Nicotinamide adenine dinucleotide phosphate - reduced => (S)-NADPHX  (cytosol)
   Genes: HMPREF0538_RS07915 or s0001_missing